ubiquinol-8 biosynthesis (prokaryotic) in an organism or community that the file does not name
Subsystem of bin_006 (David-Lee86/min-com-choc), a genome-scale metabolic model of an organism or community that the file does not name. It holds 8 reactions and 8 genes.

- all-trans-octaprenyl diphosphate + 4-Hydroxybenzoate -> 4-hydroxy-3-octaprenylbenzoate + diphosphate in the cytosol. Hydroxybenzoate octaprenyltransferase, encoded by bin_006_contig64_31316_32200_+.
- H+ + 4-hydroxy-3-octaprenylbenzoate -> 2-octaprenylphenol + CO2 in the cytosol. Octaprenyl-hydroxybenzoate decarboxylase, encoded by bin_006_contig62_8348_9832_-.
- 2-octaprenylphenol + dioxygen + NADPH + H+ -> 3-(all-trans-octaprenyl)benzene-1,2-diol + H2O + NADP+ in the cytosol. 2-octaprenylphenol hydroxylase, encoded by (bin_006_contig49_157975_158649_+) or (bin_006_contig49_157442_157975_+).
- S-adenosyl-L-methionine + 3-(all-trans-octaprenyl)benzene-1,2-diol -> H+ + 2-methoxy-6-(all-trans-octaprenyl)phenol + S-adenosyl-L-homocysteine in the cytosol. 2-octaprenyl-6-hydroxyphenyl methylase, encoded by bin_006_contig43_26516_27148_+.
- 2-methoxy-6-(all-trans-octaprenyl)phenol + dioxygen + NADPH + H+ -> 2-methoxy-6-all trans-octaprenyl-1,4-benzoquinol + H2O + NADP+ in the cytosol. 2-octaprenyl-6-methoxyphenol hydroxylase, encoded by bin_006_contig49_156250_157428_+.
- S-adenosyl-L-methionine + 2-methoxy-6-all trans-octaprenyl-1,4-benzoquinol -> H+ + S-adenosyl-L-homocysteine + 6-methoxy-3-methyl-2-all-trans-octaprenyl-1,4-benzoquinol in the cytosol. 2-Octaprenyl-6-methoxy-benzoquinol methylase, encoded by bin_006_contig62_15401_16156_-.
- 6-methoxy-3-methyl-2-all-trans-octaprenyl-1,4-benzoquinol + dioxygen + a reduced two electron carrier -> 3-demethylubiquinol-8 + H2O + an oxidized electron carrier in the cytosol. 3-demethoxyubiquinol 3-hydroxylase, encoded by bin_006_contig33_160409_161581_+.
- S-adenosyl-L-methionine + 3-demethylubiquinol-8 -> H+ + ubiquinol-8 + S-adenosyl-L-homocysteine in the cytosol. 3-Dimethylubiquinonol 3-methyltransferase, encoded by bin_006_contig43_26516_27148_+.

Genes: bin_006_contig64_31316_32200_+, bin_006_contig43_26516_27148_+, bin_006_contig49_156250_157428_+, bin_006_contig49_157975_158649_+, bin_006_contig49_157442_157975_+, bin_006_contig62_8348_9832_-, bin_006_contig62_15401_16156_-, bin_006_contig33_160409_161581_+